A KEGG organism pathway
Organism: Salmonella enterica subsp. enterica serovar Enteritidis EC20090531 (Prokaryotes > Bacteria > Enterobacteria > Salmonella)
Genes are placed on KEGG's reference pathway by orthology. The organism may not use every step.

[Genes]
  rnc (AU40_14585): ribonuclease III [K03685; EC 3.1.26.3]
  AU40_23810: oligoribonuclease [K13288; EC 3.1.-.-]

Name of this pathway: Ribosome biogenesis in eukaryotes - Salmonella enterica subsp. enterica serovar Enteritidis EC20090531
KEGG pathway senq03008
Class: Genetic Information Processing > Translation
